Acidithiobacillus_caldus_ac_classic_2_SEED_model (wupeng1998/Acidithiobacillus-Ameehan): Thiamine metabolism
Organism: Acidithiobacillus caldus
6 reactions and 5 genes.
The model file names no subsystems; reactions are grouped by the subsystem or pathway that their identifiers have in BiGG, VMH, KEGG or MetaCyc, so a group may be only a fragment of its pathway.

- ATP + Toxopyrimidine ⇌ ADP + H+ + 4-Amino-5-phosphomethyl-2-methylpyrimidine in the cytosol_0. ATP:4-amino-5-hydroxymethyl-2-methylpyrimidine 5-phosphotransferase (EC 2.7.1.49), encoded by fig|6666666.949559.peg.923.
- ATP + H+ + 4-Amino-5-phosphomethyl-2-methylpyrimidine ⇌ ADP + 4-Amino-2-methyl-5-diphosphomethylpyrimidine in the cytosol_0. ATP:4-amino-2-methyl-5-phosphomethylpyrimidine phosphotransferase (EC 2.7.4.7), encoded by fig|6666666.949559.peg.923.
- 4-Methyl-5--2-phosphoethyl-thiazole + 4-Amino-2-methyl-5-diphosphomethylpyrimidine ⇌ PPi + Thiamine phosphate in the cytosol_0. 2 methyl 4 amino 5 hydroxymethylpyrimidine diphosphate 4 methyl 5 2 phosphoethyl thiazole 2 methyl 4 aminopyridine 5 methenyltransferase (EC 2.5.1.3), encoded by fig|6666666.949559.peg.922.
- ATP + H+ + Thiamine phosphate ⇌ ADP + TPP in the cytosol_0. ATP:thiamin-phosphate phosphotransferase (EC 2.7.4.16), encoded by fig|6666666.949559.peg.2390.
- Glycine → 3 H+ + Iminoglycine in the cytosol_0. glycine oxidase (EC 1.4.3.19), encoded by fig|6666666.949559.peg.2215.
- Pyruvate + H+ + Glyceraldehyde3-phosphate → CO2 + 1-deoxy-D-xylulose5-phosphate in the cytosol_0. 1-Deoxy-D-xylulose-5-phosphate pyruvate-lyase (carboxylating) (EC 2.2.1.7), encoded by fig|6666666.949559.peg.2315.

Genes: fig|6666666.949559.peg.922, fig|6666666.949559.peg.923, fig|6666666.949559.peg.2215, fig|6666666.949559.peg.2315, fig|6666666.949559.peg.2390